Pathway: Biosynthesis of secondary metabolites - Piscinibacter gummiphilus (part 2 of 3)
KEGG pathway rgu01110
Organism: Piscinibacter gummiphilus (Prokaryotes > Bacteria > Betaproteobacteria > Piscinibacter)
Genes are placed on KEGG's reference pathway by orthology. The organism may not use every step.

Ubiquinone biosynthesis, prokaryotes, chorismate (+ polyprenyl-PP) => ubiquinol (module M00117, partly present)
7. 2-Methoxy-6-all-trans-polyprenyl-1,4-benzoquinol <=> 5-Methoxy-2-methyl-3-(all-trans-polyprenyl)benzene-1,4-diol. S-Adenosyl-L-methionine + 2-Methoxy-6-all-trans-polyprenyl-1,4-benzoquinol <=> S-Adenosyl-L-homocysteine + 5-Methoxy-2-methyl-3-(all-trans-polyprenyl)benzene-1,4-diol (R09737, EC 2.1.1.201). Catalysed by demethylmenaquinone methyltransferase / 2-methoxy-6-polyprenyl-1,4-benzoquinol methylase: A4W93_21360.
8. 5-Methoxy-2-methyl-3-(all-trans-polyprenyl)benzene-1,4-diol <=> 3-Demethylubiquinol. 5-Methoxy-2-methyl-3-(all-trans-polyprenyl)benzene-1,4-diol + Reduced acceptor + Oxygen <=> 3-Demethylubiquinol + Acceptor + H2O (R12067, EC 1.14.99.60). Catalysed by 3-demethoxyubiquinol 3-hydroxylase: A4W93_05675, A4W93_18995.
9. 3-Demethylubiquinol <=> Ubiquinol. S-Adenosyl-L-methionine + 3-Demethylubiquinol <=> S-Adenosyl-L-homocysteine + Ubiquinol (R12657, EC 2.1.1.64). Catalysed by 2-polyprenyl-6-hydroxyphenyl methylase / 3-demethylubiquinone-9 3-methyltransferase: A4W93_08220.

Ornithine-ammonia cycle (module M00978, partly present)
1. Ammonia <=> L-Glutamine. ATP + L-Glutamate + Ammonia <=> ADP + Orthophosphate + L-Glutamine (R00253, EC 6.3.1.2). Catalysed by glutamine synthetase: A4W93_01645, A4W93_11130.
2. L-Glutamine <=> Carbamoyl phosphate. 2 ATP + L-Glutamine + HCO3- + H2O <=> 2 ADP + Orthophosphate + L-Glutamate + Carbamoyl phosphate (R00575, EC 6.3.5.5). Catalysed by carbamoyl-phosphate synthase large subunit: carB (A4W93_16285); carbamoyl-phosphate synthase small subunit: A4W93_16290.
3. Carbamoyl phosphate <=> L-Citrulline. Carbamoyl phosphate + L-Ornithine <=> Orthophosphate + L-Citrulline (R01398, EC 2.1.3.3). Catalysed by ornithine carbamoyltransferase: A4W93_10260, A4W93_18250.
4. L-Citrulline <=> N-(L-Arginino)succinate. ATP + L-Citrulline + L-Aspartate <=> AMP + Diphosphate + N-(L-Arginino)succinate (R01954, EC 6.3.4.5). Catalysed by argininosuccinate synthase: A4W93_09185.
5. N-(L-Arginino)succinate <=> L-Arginine. N-(L-Arginino)succinate <=> Fumarate + L-Arginine (R01086, EC 4.3.2.1). Catalysed by argininosuccinate lyase: A4W93_20235.
6. L-Arginine <=> CO2 + Ammonia. Reaction R13308. No gene is listed for this step.

C10-C20 isoprenoid biosynthesis, bacteria (module M00364, partly present)
1. Dimethylallyl diphosphate + Isopentenyl diphosphate <=> Geranyl diphosphate. Dimethylallyl diphosphate + Isopentenyl diphosphate <=> Diphosphate + Geranyl diphosphate (R01658, EC 2.5.1.1). Catalysed by farnesyl diphosphate synthase: A4W93_19420.
2. Geranyl diphosphate + Isopentenyl diphosphate <=> trans,trans-Farnesyl diphosphate. Geranyl diphosphate + Isopentenyl diphosphate <=> Diphosphate + trans,trans-Farnesyl diphosphate (R02003, EC 2.5.1.10). Catalysed by farnesyl diphosphate synthase: A4W93_19420.
3. trans,trans-Farnesyl diphosphate + Isopentenyl diphosphate <=> Geranylgeranyl diphosphate. Reaction R02061. No gene is listed for this step.

Further reactions
* 3-Oxo-OPC8-CoA <=> OPC6-CoA. OPC6-CoA + Acetyl-CoA <=> CoA + 3-Oxo-OPC8-CoA (R07891, EC 2.3.1.16). Catalysed by acetyl-CoA acyltransferase: A4W93_04650, A4W93_05900, A4W93_06005, A4W93_07275, A4W93_13665.
* 3-Oxo-OPC6-CoA <=> OPC4-CoA. OPC4-CoA + Acetyl-CoA <=> CoA + 3-Oxo-OPC6-CoA (R07895, EC 2.3.1.16). Catalysed by acetyl-CoA acyltransferase: A4W93_04650, A4W93_05900, A4W93_06005, A4W93_07275, A4W93_13665.
* 3-Oxo-OPC4-CoA <=> (+)-7-Isojasmonic acid CoA. (+)-7-Isojasmonic acid CoA + Acetyl-CoA <=> CoA + 3-Oxo-OPC4-CoA (R07899, EC 2.3.1.16). Catalysed by acetyl-CoA acyltransferase: A4W93_04650, A4W93_05900, A4W93_06005, A4W93_07275, A4W93_13665.
* Geranylgeranyl diphosphate <=> Prephytoene diphosphate. 2 Geranylgeranyl diphosphate <=> Diphosphate + Prephytoene diphosphate (R02065, EC 2.5.1.32). Catalysed by 15-cis-phytoene synthase: A4W93_10805.
* Prephytoene diphosphate <=> 15-cis-Phytoene. Prephytoene diphosphate <=> Diphosphate + 15-cis-Phytoene (R04218, EC 2.5.1.32). Catalysed by 15-cis-phytoene synthase: A4W93_10805.
* Acetyl-CoA <=> Acetoacetyl-CoA. 2 Acetyl-CoA <=> CoA + Acetoacetyl-CoA (R00238, EC 2.3.1.16, 2.3.1.9). Catalysed by acetyl-CoA C-acetyltransferase: A4W93_07075, A4W93_07250, A4W93_10490, A4W93_17650, A4W93_24835; acetyl-CoA acyltransferase: A4W93_04650, A4W93_05900, A4W93_06005, A4W93_07275, A4W93_13665.
* (S)-3-Hydroxy-3-methylglutaryl-CoA <=> (R)-Mevalonate. (R)-Mevalonate + CoA + 2 NAD+ <=> (S)-3-Hydroxy-3-methylglutaryl-CoA + 2 NADH + 2 H+ (R02081, EC 1.1.1.88). Catalysed by hydroxymethylglutaryl-CoA reductase: A4W93_17485.
* trans-Anhydromevalonate 5-phosphate <=> Isopentenyl phosphate. trans-Anhydromevalonate 5-phosphate <=> Isopentenyl phosphate + CO2 (R12895, EC 4.1.1.126). Catalysed by flavin prenyltransferase: A4W93_24415.
* 5-Methylphenazine-1-carboxylate <=> Pyocyanine. 5-Methylphenazine-1-carboxylate + NADH + Oxygen <=> Pyocyanine + NAD+ + CO2 + H2O (R11346, EC 1.14.13.218). Catalysed by 5-methylphenazine-1-carboxylate 1-monooxygenase: A4W93_14405.
* 1,4-Dihydroxy-2-naphthoyl-CoA <=> 1,4-Dihydroxy-2-naphthoate. 1,4-Dihydroxy-2-naphthoyl-CoA + H2O <=> 1,4-Dihydroxy-2-naphthoate + CoA (R07262, EC 3.1.2.28). Catalysed by 1,4-dihydroxy-2-naphthoyl-CoA hydrolase: A4W93_06735.
* 2-Phosphoglycolate <=> Glycolate. 2-Phosphoglycolate + H2O <=> Glycolate + Orthophosphate (R01334, EC 3.1.3.18). Catalysed by phosphoglycolate phosphatase: A4W93_02460, A4W93_23290.
* Glycolate + Oxygen <=> Glyoxylate + Hydrogen peroxide (R00475, EC 1.1.3.15). Catalysed by glycolate dehydrogenase FAD-linked subunit: A4W93_27925; glycolate dehydrogenase FAD-binding subunit: glcE (A4W93_27930); glycolate dehydrogenase iron-sulfur subunit: glcF (A4W93_27935).
* Hydrogen peroxide <=> Oxygen. 2 Hydrogen peroxide <=> Oxygen + 2 H2O (R00009, EC 1.11.1.6). Catalysed by catalase: A4W93_00930, A4W93_27265.
* Glyoxylate + L-Glutamate <=> 2-Oxoglutarate + Glycine. Glycine + 2-Oxoglutarate <=> Glyoxylate + L-Glutamate (R00372, EC 2.6.1.-). Catalysed by 2-aminoadipate transaminase: A4W93_27530.
* Glycine <=> L-Serine. 5,10-Methylenetetrahydrofolate + Glycine + H2O <=> Tetrahydrofolate + L-Serine (R00945, EC 2.1.2.1). Catalysed by glycine hydroxymethyltransferase: glyA (A4W93_19770).
* Hydroxypyruvate <=> D-Glycerate. D-Glycerate + NAD+ <=> Hydroxypyruvate + NADH + H+ (R01388, EC 1.1.1.29, 1.1.1.81). Catalysed by glycerate dehydrogenase: A4W93_03905; glyoxylate/hydroxypyruvate/2-ketogluconate reductase: A4W93_10980.
* Hydroxypyruvate <=> D-Glycerate. D-Glycerate + NADP+ <=> Hydroxypyruvate + NADPH + H+ (R01392, EC 1.1.1.79, 1.1.1.81). Catalysed by glyoxylate/hydroxypyruvate/2-ketogluconate reductase: A4W93_10980.
* Glycine <=> Ammonia. Glycine + Tetrahydrofolate + NAD+ <=> 5,10-Methylenetetrahydrofolate + Ammonia + CO2 + NADH + H+ (R01221, EC 1.4.1.27). Catalysed by glycine cleavage system P protein (glycine dehydrogenase): A4W93_16680; dihydrolipoyl dehydrogenase: A4W93_10420, A4W93_12825; glycine cleavage system T protein (aminomethyltransferase): gcvT (A4W93_16670); glycine cleavage system H protein: A4W93_16675.
* Demethylmenaquinol <=> Menaquinol. Demethylmenaquinol + S-Adenosyl-L-methionine <=> Menaquinol + S-Adenosyl-L-homocysteine (R09736, EC 2.1.1.163). Catalysed by demethylmenaquinone methyltransferase / 2-methoxy-6-polyprenyl-1,4-benzoquinol methylase: A4W93_21360.
* D-Fructose 6-phosphate <=> D-Mannose 6-phosphate. D-Mannose 6-phosphate <=> D-Fructose 6-phosphate (R00772, EC 5.3.1.8). Catalysed by mannose-1-phosphate guanylyltransferase / mannose-6-phosphate isomerase: cpsB (A4W93_06260), cpsB (A4W93_23460).
* D-Mannose 6-phosphate <=> D-Mannose 1-phosphate (R01818, EC 5.4.2.8). Catalysed by phosphomannomutase: A4W93_11880.
* D-Mannose 1-phosphate <=> GDP-mannose. GTP + D-Mannose 1-phosphate <=> Diphosphate + GDP-mannose (R00885, EC 2.7.7.13). Catalysed by mannose-1-phosphate guanylyltransferase: A4W93_06265; mannose-1-phosphate guanylyltransferase / mannose-6-phosphate isomerase: cpsB.
* Uroporphyrinogen III <=> Precorrin 2. 2 S-Adenosyl-L-methionine + Uroporphyrinogen III <=> 2 S-Adenosyl-L-homocysteine + Precorrin 2 (R03194, EC 2.1.1.107). Catalysed by uroporphyrin-III C-methyltransferase: A4W93_10930; uroporphyrin-III C-methyltransferase: A4W93_06355.
* Anthraniloyl-CoA <=> 2-Methylquinolin-4-ol. Anthraniloyl-CoA + 2 Malonyl-CoA <=> 2-Methylquinolin-4-ol + 3 CO2 + 3 CoA (R12049, EC 2.3.1.-). Catalysed by acyl carrier protein: A4W93_18410, A4W93_23190, A4W93_23380, A4W93_25850, A4W93_25855.
* Indoleglycerol phosphate <=> Indole. Indoleglycerol phosphate <=> Indole + D-Glyceraldehyde 3-phosphate (R02340, EC 4.2.1.20). Catalysed by tryptophan synthase alpha chain: A4W93_11670; tryptophan synthase beta chain: A4W93_11665.
* L-Methionine <=> S-Adenosyl-L-methionine. Orthophosphate + Diphosphate + S-Adenosyl-L-methionine <=> ATP + L-Methionine + H2O (R00177, EC 2.5.1.6). Catalysed by S-adenosylmethionine synthetase: A4W93_03095.
* L-4-Hydroxyphenylglycine + L-Arginine + L-Serine <=> Nocardicin G. 5 ATP + 3 L-4-Hydroxyphenylglycine + L-Arginine + L-Serine + H2O <=> 5 AMP + 5 Diphosphate + Nocardicin G + L-4-Hydroxyphenylglycyl-L-arginine (R10880). Catalysed by MbtH protein: A4W93_10650.
* L-Serine <=> O-Acetyl-L-serine. L-Serine + Acetyl-CoA <=> O-Acetyl-L-serine + CoA (R00586, EC 2.3.1.30). Catalysed by serine O-acetyltransferase: A4W93_09050, A4W93_15560, A4W93_15785.
* Prephenate <=> L-Arogenate. Oxaloacetate + L-Arogenate <=> L-Aspartate + Prephenate (R01731, EC 2.6.1.57). Catalysed by aromatic-amino-acid transaminase: A4W93_09320, A4W93_28200.
* L-Arogenate <=> L-Phenylalanine. L-Arogenate <=> L-Phenylalanine + H2O + CO2 (R00691, EC 4.2.1.51). Catalysed by chorismate mutase / prephenate dehydratase: A4W93_08195.
* L-Glutamate + L-Cysteine => gamma-L-Glutamyl-L-cysteine. ATP + L-Glutamate + L-Cysteine <=> ADP + Orthophosphate + gamma-L-Glutamyl-L-cysteine (R00894, EC 6.3.2.2). Catalysed by glutamate---cysteine ligase: A4W93_09945, A4W93_27560.
* L-Histidine => Hercynine. L-Histidine + 3 S-Adenosyl-L-methionine + H+ <=> Hercynine + 3 S-Adenosyl-L-homocysteine (R01169, EC 2.1.1.44). Catalysed by L-histidine Nalpha-methyltransferase: A4W93_00700.
* trans,trans-Farnesyl diphosphate <=> di-trans,poly-cis-Undecaprenyl diphosphate. trans,trans-Farnesyl diphosphate + 8 Isopentenyl diphosphate <=> di-trans,poly-cis-Undecaprenyl diphosphate + 8 Diphosphate (R06447, EC 2.5.1.31). Catalysed by undecaprenyl diphosphate synthase: A4W93_12995.
* trans,trans-Farnesyl diphosphate <=> all-trans-Octaprenyl diphosphate. trans,trans-Farnesyl diphosphate + 5 Isopentenyl diphosphate <=> all-trans-Octaprenyl diphosphate + 5 Diphosphate (R09248, EC 2.5.1.90). Catalysed by octaprenyl-diphosphate synthase: A4W93_24455.
* S-Farnesyl protein <=> Protein C-terminal S-farnesyl-L-cysteine. S-Farnesyl protein + H2O <=> Protein C-terminal S-farnesyl-L-cysteine + Peptide (R09845, EC 3.4.24.84). Catalysed by STE24 endopeptidase: A4W93_18115.
* Acyl-carrier protein + Malonyl-CoA <=> Malonyl-[acyl-carrier protein]. Malonyl-CoA + Acyl-carrier protein <=> CoA + Malonyl-[acyl-carrier protein] (R01626, EC 2.3.1.39). Catalysed by [acyl-carrier-protein] S-malonyltransferase: A4W93_17560, A4W93_23390.
* Acetyl-CoA <=> Malonyl-CoA. ATP + Acetyl-CoA + HCO3- <=> ADP + Orthophosphate + Malonyl-CoA (R00742, EC 6.4.1.2). Catalysed by acetyl-CoA carboxylase, biotin carboxylase subunit: A4W93_24065; acetyl-CoA carboxylase carboxyl transferase subunit alpha: A4W93_14280; acetyl-CoA carboxylase carboxyl transferase subunit beta: A4W93_11675; acetyl-CoA carboxylase biotin carboxyl carrier protein: A4W93_24060, A4W93_24220.
* Acetaldehyde <=> Acetate. Acetaldehyde + NAD+ + H2O <=> Acetate + NADH + H+ (R00710, EC 1.2.1.3). Catalysed by aldehyde dehydrogenase (NAD+): A4W93_01495, A4W93_01725, A4W93_18540, A4W93_26880.
* Propanoyl-CoA + Acetyl-CoA <=> 2-Methylacetoacetyl-CoA. Propanoyl-CoA + Acetyl-CoA <=> CoA + 2-Methylacetoacetyl-CoA (R00927, EC 2.3.1.16). Catalysed by acetyl-CoA acyltransferase: A4W93_04650, A4W93_05900, A4W93_06005, A4W93_07275, A4W93_13665.
* cis-beta-D-Glucosyl-2-hydroxycinnamate <=> cis-2-Hydroxycinnamate. cis-beta-D-Glucosyl-2-hydroxycinnamate + H2O <=> cis-2-Hydroxycinnamate + D-Glucose (R04998, EC 3.2.1.21). Catalysed by beta-glucosidase: A4W93_04095, A4W93_04230, A4W93_23665; beta-glucosidase: A4W93_06545, A4W93_08745, A4W93_14355, A4W93_14585.
* Acetaldehyde <=> Acetate. Acetaldehyde + NADP+ + H2O <=> Acetate + NADPH + H+ (R00711, EC 1.2.1.-). Catalysed by aldehyde dehydrogenase: A4W93_14990, A4W93_24780.
* Malonyl-CoA <=> Dodecanoyl-[acyl-carrier protein]. Malonyl-CoA + Acetyl-CoA <=> Dodecanoyl-[acyl-carrier protein] (R11671). Catalysed by 3-oxoacyl-[acyl-carrier protein] reductase: A4W93_01905, A4W93_17675, A4W93_19340, fabG (A4W93_23385), A4W93_25370, fabG (A4W93_25760); enoyl-[acyl-carrier protein] reductase I: A4W93_10190, A4W93_10335; [acyl-carrier-protein] S-malonyltransferase: A4W93_17560, A4W93_23390.
* Pyruvate <=> Phosphoenolpyruvate. ATP + Pyruvate + H2O <=> AMP + Phosphoenolpyruvate + Orthophosphate (R00199, EC 2.7.9.2). Catalysed by pyruvate, water dikinase: A4W93_13070.
* Pyruvate <=> Phosphoenolpyruvate. ATP + Pyruvate <=> ADP + Phosphoenolpyruvate (R00200, EC 2.7.1.40). Catalysed by pyruvate kinase: A4W93_02840.
* Pyruvate <=> Acetyl-CoA. Pyruvate + CoA + NAD+ <=> Acetyl-CoA + CO2 + NADH + H+ (R00209, EC 1.2.1.104). Catalysed by pyruvate dehydrogenase E1 component: aceE (A4W93_10410); dihydrolipoyl dehydrogenase: A4W93_10420, A4W93_12825; pyruvate dehydrogenase E2 component (dihydrolipoyllysine-residue acetyltransferase): A4W93_10415.
* Oxaloacetate <=> Phosphoenolpyruvate. GTP + Oxaloacetate <=> GDP + Phosphoenolpyruvate + CO2 (R00431, EC 4.1.1.32). Catalysed by phosphoenolpyruvate carboxykinase (GTP): A4W93_28690.
* Oxaloacetate <=> Phosphoenolpyruvate. ITP + Oxaloacetate <=> IDP + Phosphoenolpyruvate + CO2 (R00726, EC 4.1.1.32). Catalysed by phosphoenolpyruvate carboxykinase (GTP): A4W93_28690.
* 4-Coumarate <=> 4-Hydroxystyrene. 4-Coumarate <=> 4-Hydroxystyrene + CO2 (R02952, EC 4.1.1.102). Catalysed by flavin prenyltransferase: A4W93_24415.
* Sinapyl alcohol <=> Syringyl lignin (R03919, EC 1.11.1.21). Catalysed by catalase-peroxidase: A4W93_27270.
* L-Tyrosine <=> 3-(4-Hydroxyphenyl)pyruvate. L-Tyrosine + 2-Oxoglutarate <=> 3-(4-Hydroxyphenyl)pyruvate + L-Glutamate (R00734, EC 2.6.1.57, 2.6.1.9). Catalysed by histidinol-phosphate aminotransferase: A4W93_04880, A4W93_09280; aromatic-amino-acid transaminase: A4W93_09320, A4W93_28200.
* Coniferyl alcohol <=> Guaiacyl lignin (R02596, EC 1.11.1.21). Catalysed by catalase-peroxidase: A4W93_27270.
* 4-Coumaryl alcohol <=> p-Hydroxyphenyl lignin (R04007, EC 1.11.1.21). Catalysed by catalase-peroxidase: A4W93_27270.
* Dimethylallyl diphosphate <=> tRNA containing 6-isopentenyladenosine. Dimethylallyl diphosphate + tRNA adenine <=> Diphosphate + tRNA containing 6-isopentenyladenosine (R01122, EC 2.5.1.75). Catalysed by tRNA dimethylallyltransferase: A4W93_08605.
* Dimethylallyl diphosphate <=> 1-Hydroxy-2-methyl-2-butenyl 4-diphosphate. Dimethylallyl diphosphate + 2 Oxidized ferredoxin + H2O <=> 1-Hydroxy-2-methyl-2-butenyl 4-diphosphate + 2 Reduced ferredoxin + 2 H+ (R08210, EC 1.17.7.4). Catalysed by 4-hydroxy-3-methylbut-2-en-1-yl diphosphate reductase: ispH.
* Menaquinone <=> Menaquinol. Menaquinone + H+ + NADH <=> Menaquinol + NAD+ (R02964, EC 1.6.5.2). Catalysed by NAD(P)H dehydrogenase (quinone): A4W93_24760; NAD(P)H dehydrogenase (quinone): A4W93_18505; NAD(P)H dehydrogenase (quinone): A4W93_00600.
* Phenazine-1-carboxylate <=> 1-Hydroxyphenazine. Phenazine-1-carboxylate + NADH + Oxygen + H+ <=> 1-Hydroxyphenazine + NAD+ + CO2 + H2O (R11578, EC 1.14.13.218). Catalysed by 5-methylphenazine-1-carboxylate 1-monooxygenase: A4W93_14405.
* Phylloquinol <=> Phylloquinone. Phylloquinone + NADH + H+ <=> Phylloquinol + NAD+ (R03816, EC 1.6.5.2). Catalysed by NAD(P)H dehydrogenase (quinone): A4W93_24760; NAD(P)H dehydrogenase (quinone): A4W93_18505; NAD(P)H dehydrogenase (quinone): A4W93_00600.
* L-Valine <=> 3-Methyl-2-oxobutanoic acid. L-Valine + Pyruvate <=> 3-Methyl-2-oxobutanoic acid + L-Alanine (R01215, EC 2.6.1.66). Catalysed by alanine-synthesizing transaminase: A4W93_15715.
* 2-Oxoglutarate <=> Succinyl-CoA. 2-Oxoglutarate + CoA + NAD+ <=> Succinyl-CoA + CO2 + NADH + H+ (R08549, EC 1.2.1.105). Catalysed by 2-oxoglutarate dehydrogenase E1 component: sucA (A4W93_12815); dihydrolipoyl dehydrogenase: A4W93_10420, A4W93_12825; 2-oxoglutarate dehydrogenase E2 component (dihydrolipoamide succinyltransferase): A4W93_12820.
* L-Glutamate <=> 2-Oxoglutarate. 2 L-Glutamate + NADP+ <=> L-Glutamine + 2-Oxoglutarate + NADPH + H+ (R00114, EC 1.4.1.13). Catalysed by glutamate synthase (NADPH) large chain: A4W93_05775; glutamate synthase (NADPH) small chain: gltD (A4W93_05780).
* L-Glutamate <=> L-Glutamyl 5-phosphate. ATP + L-Glutamate <=> ADP + L-Glutamyl 5-phosphate (R00239, EC 2.7.2.11). Catalysed by glutamate 5-kinase: A4W93_24435.
* L-Glutamate <=> N-Acetyl-L-glutamate. Acetyl-CoA + L-Glutamate <=> CoA + N-Acetyl-L-glutamate (R00259, EC 2.3.1.1). Catalysed by glutamate N-acetyltransferase / amino-acid N-acetyltransferase: argJ (A4W93_21785); amino-acid N-acetyltransferase: A4W93_13445.
* N-Acetyl-L-glutamate <=> N-Acetyl-L-glutamate 5-phosphate. ATP + N-Acetyl-L-glutamate <=> ADP + N-Acetyl-L-glutamate 5-phosphate (R02649, EC 2.7.2.8). Catalysed by acetylglutamate kinase: A4W93_21930.
* Uroporphyrinogen I <=> Coproporphyrinogen I. Uroporphyrinogen I <=> Coproporphyrinogen I + 4 CO2 (R04972, EC 4.1.1.37). Catalysed by uroporphyrinogen decarboxylase: A4W93_27305.
* Protoporphyrin <=> Magnesium protoporphyrin. ATP + Protoporphyrin + Magnesium cation + H2O <=> ADP + Orthophosphate + Magnesium protoporphyrin + 2 H+ (R03877, EC 6.6.1.1). Catalysed by magnesium chelatase subunit I: A4W93_22740.
* Heme <=> Heme O. Heme + H2O + trans,trans-Farnesyl diphosphate <=> Heme O + Diphosphate (R07411, EC 2.5.1.141). Catalysed by heme o synthase: A4W93_14950, A4W93_23720.
* 3-Phospho-D-glycerate <=> 3-Phospho-D-glyceroyl phosphate. ATP + 3-Phospho-D-glycerate <=> ADP + 3-Phospho-D-glyceroyl phosphate (R01512, EC 2.7.2.3). Catalysed by phosphoglycerate kinase: A4W93_02835.
* 3-Phospho-D-glycerate <=> 3-Phosphonooxypyruvate. 3-Phospho-D-glycerate + NAD+ <=> 3-Phosphonooxypyruvate + NADH + H+ (R01513, EC 1.1.1.95). Catalysed by D-3-phosphoglycerate dehydrogenase / 2-oxoglutarate reductase: A4W93_00710, A4W93_03765, A4W93_09660.
* L-Serine <=> Pyruvate. L-Serine <=> Pyruvate + Ammonia (R00220, EC 4.3.1.19). Catalysed by threonine dehydratase: A4W93_03745, A4W93_05665.
* L-Serine <=> O-Phospho-L-serine. O-Phospho-L-serine + H2O <=> L-Serine + Orthophosphate (R00582, EC 3.1.3.3). Catalysed by phosphoserine phosphatase: A4W93_15525.
* O-Phospho-L-serine <=> 3-Phosphonooxypyruvate. O-Phospho-L-serine + 2-Oxoglutarate <=> 3-Phosphonooxypyruvate + L-Glutamate (R04173, EC 2.6.1.52). Catalysed by phosphoserine aminotransferase: A4W93_08200.
* L-Cystathionine <=> L-Homocysteine. L-Cystathionine + H2O <=> L-Homocysteine + Ammonia + Pyruvate (R01286, EC 4.4.1.13). Catalysed by cysteine-S-conjugate beta-lyase: A4W93_01720, A4W93_15180.
* L-Homocysteine <=> L-Methionine. 5-Methyltetrahydrofolate + L-Homocysteine <=> Tetrahydrofolate + L-Methionine (R00946, EC 2.1.1.13). Catalysed by 5-methyltetrahydrofolate--homocysteine methyltransferase: A4W93_27855.
* 2-(2'-Methylthio)ethylmalic acid <=> 3-(2'-Methylthio)ethylmalic acid (R08620, EC 4.2.1.170). Catalysed by 3-isopropylmalate/(R)-2-methylmalate dehydratase large subunit: A4W93_11625, A4W93_22335.
* 2-Oxo-5-methylthiopentanoic acid <=> Homomethionine. 2-Oxo-5-methylthiopentanoic acid + L-Amino acid <=> Homomethionine + 2-Oxo acid (R08622, EC 2.6.1.-). Catalysed by branched-chain amino acid aminotransferase: A4W93_28260.
* L-Homocysteine <=> L-Methionine. 5-Methyltetrahydropteroyltri-L-glutamate + L-Homocysteine <=> Tetrahydropteroyltri-L-glutamate + L-Methionine (R04405, EC 2.1.1.14). Catalysed by 5-methyltetrahydropteroyltriglutamate--homocysteine methyltransferase: A4W93_24875.
* D-Glycerate <=> 2-Phospho-D-glycerate. D-Glycerate + ATP <=> 2-Phospho-D-glycerate + ADP (R08572, EC 2.7.1.165). Catalysed by glycerate 2-kinase: A4W93_27180.
* 2-Phospho-D-glycerate <=> Phosphoenolpyruvate. 2-Phospho-D-glycerate <=> Phosphoenolpyruvate + H2O (R00658, EC 4.2.1.11). Catalysed by enolase 1/2/3: eno (A4W93_09005).
* 2-Phospho-D-glycerate <=> 3-Phospho-D-glycerate (R01518, EC 5.4.2.11). Catalysed by 2,3-bisphosphoglycerate-dependent phosphoglycerate mutase: gpmA (A4W93_23815); 2,3-bisphosphoglycerate-dependent phosphoglycerate mutase: A4W93_25705, A4W93_26380.
* Ammonia <=> Carbamoyl phosphate. ATP + Ammonia + HCO3- <=> ADP + Carbamoyl phosphate + H2O (R00150, EC 2.7.2.2). Catalysed by carbamate kinase: A4W93_10265.
* Ammonia <=> L-Glutamine. L-Glutamine + H2O <=> L-Glutamate + Ammonia (R00256, EC 3.5.1.38, 6.3.5.5). Catalysed by carbamoyl-phosphate synthase large subunit: carB; carbamoyl-phosphate synthase small subunit: A4W93_16290; glutamin-(asparagin-)ase: A4W93_04140.
* L-Proline <=> (S)-1-Pyrroline-5-carboxylate. L-Proline + NAD+ <=> (S)-1-Pyrroline-5-carboxylate + NADH + H+ (R01248, EC 1.5.1.2). Catalysed by pyrroline-5-carboxylate reductase: A4W93_07695, A4W93_28140.
* L-Proline <=> (S)-1-Pyrroline-5-carboxylate. L-Proline + NADP+ <=> (S)-1-Pyrroline-5-carboxylate + NADPH + H+ (R01251, EC 1.5.1.2). Catalysed by pyrroline-5-carboxylate reductase: A4W93_07695, A4W93_28140.
* L-Proline <=> (S)-1-Pyrroline-5-carboxylate. L-Proline + Quinone <=> (S)-1-Pyrroline-5-carboxylate + Hydroquinone (R01253, EC 1.5.5.2). Catalysed by RHH-type transcriptional regulator, proline utilization regulon repressor / proline dehydrogenase / delta 1-pyrroline-5-carboxylate dehydrogenase: A4W93_07700.
* ATP + Glycerol <=> ADP + sn-Glycerol 3-phosphate (R00847, EC 2.7.1.30). Catalysed by glycerol kinase: glpK (A4W93_27995).
* Links D-Glyceraldehyde and D-Glycerate. D-Glyceraldehyde + NAD+ + H2O <=> D-Glycerate + NADH + H+ (R01752, EC 1.2.1.3). Catalysed by aldehyde dehydrogenase (NAD+): A4W93_01495, A4W93_01725, A4W93_18540, A4W93_26880.
* Links Triacylglycerol and 1,2-Diacyl-sn-glycerol. Triacylglycerol + H2O <=> 1,2-Diacyl-sn-glycerol + Fatty acid (R02250, EC 3.1.1.3). Catalysed by triacylglycerol lipase: A4W93_23860.
* CDP-diacylglycerol <=> Phosphatidylserine. CDP-diacylglycerol + L-Serine <=> CMP + Phosphatidylserine (R01800, EC 2.7.8.8). Catalysed by CDP-diacylglycerol---serine O-phosphatidyltransferase: A4W93_10775, A4W93_13730.
* Phosphatidylserine <=> Phosphatidylethanolamine. Phosphatidylserine <=> Phosphatidylethanolamine + CO2 (R02055, EC 4.1.1.65). Catalysed by phosphatidylserine decarboxylase: A4W93_26335.
* Phosphatidate <=> CDP-diacylglycerol. CTP + Phosphatidate <=> Diphosphate + CDP-diacylglycerol (R01799, EC 2.7.7.41). Catalysed by phosphatidate cytidylyltransferase: A4W93_13000, A4W93_21970, A4W93_22425.
* Phosphatidate <=> 1-Acyl-sn-glycerol 3-phosphate. Phosphatidate + CoA <=> 1-Acyl-sn-glycerol 3-phosphate + Acyl-CoA (R02241, EC 2.3.1.51). Catalysed by 1-acyl-sn-glycerol-3-phosphate acyltransferase: A4W93_23865, A4W93_25600.
* Phosphatidylcholine <=> 1,2-Diacyl-sn-glycerol. Phosphatidylcholine + H2O <=> 1,2-Diacyl-sn-glycerol + Choline phosphate (R01312, EC 3.1.4.3). Catalysed by phospholipase C: A4W93_24810, A4W93_24980.
* 1,2-Diacyl-sn-glycerol <=> Phosphatidate. ATP + 1,2-Diacyl-sn-glycerol <=> ADP + Phosphatidate (R02240, EC 2.7.1.107). Catalysed by diacylglycerol kinase (ATP): A4W93_08545, A4W93_10735.
* Phosphatidylcholine <=> (9Z,12Z,15Z)-Octadecatrienoic acid. Phosphatidylcholine + H2O <=> 1-Acyl-sn-glycero-3-phosphocholine + (9Z,12Z,15Z)-Octadecatrienoic acid (R07859, EC 3.1.1.4). Catalysed by phospholipase A1/A2: A4W93_27045.
* Phosphatidylcholine <=> (9Z,12Z,15Z)-Octadecatrienoic acid. Phosphatidylcholine + H2O <=> 2-Acyl-sn-glycero-3-phosphocholine + (9Z,12Z,15Z)-Octadecatrienoic acid (R07860, EC 3.1.1.32). Catalysed by phospholipase A1/A2: A4W93_27045.
